drosopterin and aurodrosopterin biosynthesis in Nostoc punctiforme
Subsystem of Nostoc-punctiforme (paromita98/RECONSTRUCTION-OF-GENOME-SCALE-METABOLIC-MODEL), a genome-scale metabolic model of Nostoc punctiforme. It holds 6 reactions and 1 gene.

1. GTP 7,8-8,9-dihydrolase, EC 3.5.4.16
   H2O + GTP -> 2 H+ + Formate + 7,8-Dihydroneopterin 3'-triphosphate  (cytosol)
   Genes: NC_010628_1_2093842_2093303

2. formamidopyrimidine nucleoside triphosphate amidohydrolase, EC 3.5.4.16
   H2O + Formamidopyrimidine nucleoside triphosphate <-> H+ + Formate + 2,5-Diaminopyrimidine nucleoside triphosphate  (cytosol)
   Genes: NC_010628_1_2093842_2093303

3. 2,5-Diaminopyrimidine nucleoside triphosphate mutase, EC 3.5.4.16
   2,5-Diaminopyrimidine nucleoside triphosphate <-> 2,5-Diamino-6-(5'-triphosphoryl-3',4'-trihydroxy-2'-oxopentyl)- amino-4-oxopyrimidine  (cytosol)
   Genes: NC_010628_1_2093842_2093303

4. 2-Amino-4-hydroxy-6-(erythro-1,2,3-trihydroxypropyl) dihydropteridine triphosphate hydrolase, EC 3.5.4.16
   2,5-Diamino-6-(5'-triphosphoryl-3',4'-trihydroxy-2'-oxopentyl)- amino-4-oxopyrimidine -> H2O + 7,8-Dihydroneopterin 3'-triphosphate  (cytosol)
   Genes: NC_010628_1_2093842_2093303

5. 2-amino-4-hydroxy-6-(erythro-1,2,3-trihydroxypropyl) dihydropteridine triphosphate lyase, EC 4.2.3.12, 4.6.1.10
   7,8-Dihydroneopterin 3'-triphosphate <-> Triphosphate + 6-Pyruvoyltetrahydropterin  (cytosol)

6. GTP 8,9-hydrolase, EC 3.5.4.16
   H2O + GTP -> H+ + Formamidopyrimidine nucleoside triphosphate  (cytosol)
   Genes: NC_010628_1_2093842_2093303